Inorganic Ion Transport and Metabolism in an organism or community that the file does not name
Subsystem of B_fragilis_HM_710 (behzadk/ParaGEM), a genome-scale metabolic model of an organism or community that the file does not name. It holds 24 reactions and 17 genes.
The model file names no subsystems; reactions are grouped by the subsystem or pathway that their identifiers have in BiGG, VMH, KEGG or MetaCyc, so a group may be only a fragment of its pathway.

1. Calcium / sodium antiporter (1:1) (CAt6pp)
   Calcium [cytosol] + Sodium [periplasm] <=> Sodium [cytosol] + Calcium [periplasm]
   Genes: EIZ00740_1

2. Chloride transport out via proton antiport (2:1) (periplasm) (CLt3_2pp)
   H+ [cytosol] + 2 Chloride [periplasm] => 2 Chloride [cytosol] + H+ [periplasm]
   Genes: EIY93150_1 or EIY98784_1

3. Cobalt (Co+2) transport out via proton antiport (periplasm) (COBALT2t3pp)
   Co2+ [cytosol] + H+ [periplasm] => H+ [cytosol] + Co2+ [periplasm]
   Genes: EIY94701_1

4. Copper transport in via permease (no H+) (CU2tpp)
   Cu2+ [periplasm] => Cu2+ [cytosol]

5. Iron (II) transport via ABC system (periplasm) (FE2abcpp)
   ATP [cytosol] + H2O [cytosol] + Fe2+ [periplasm] => ADP [cytosol] + Fe2+ [cytosol] + H+ [cytosol] + Phosphate [cytosol]
   Genes: EIY89219_1

6. Fe-enterobactin transport via ABC system (periplasm) (FEENTERabcpp), EC 3.6.3.34
   ATP [cytosol] + H2O [cytosol] + Fe-enterobactin [periplasm] => ADP [cytosol] + Fe-enterobactin [cytosol] + H+ [cytosol] + Phosphate [cytosol]

7. Fe-enterobactin reduction (Fe(III)-unloading) (FEENTERR3)
   2 Fe-enterobactin + Reduced riboflavin => 2 Enterochelin + 2 Fe2+ + 2 H+ + Riboflavin  (cytosol)

8. Enterochelin transport (secretion periplasm) (FEENTERtex)
   Enterochelin [periplasm] + H+ [periplasm] => H+ [cytosol] + Enterochelin [extracellular space]
   Genes: EIY97775_1

9. Magnesium (Mg+2) ABC transporter (ubtake, periplasm) (MG2uabcpp), EC 3.6.3.2
   ATP [cytosol] + H2O [cytosol] + Magnesium [periplasm] => ADP [cytosol] + H+ [cytosol] + Magnesium [cytosol] + Phosphate [cytosol]
   Genes: EIY94055_1 or EIZ00132_1

10. Manganese (Mn+2) transport out via proton antiport (periplasm) (MN2t3pp)
   Mn2+ [cytosol] + H+ [periplasm] => H+ [cytosol] + Mn2+ [periplasm]
   Genes: EIY94701_1

11. Sodium transport out via proton antiport (cytoplasm to periplasm) (NAt3pp)
   Sodium [cytosol] + H+ [periplasm] => H+ [cytosol] + Sodium [periplasm]
   Genes: EIY91159_1 or EIY99185_1 or EIY99466_1

12. Ammonia reversible transport (periplasm) (NH4tpp)
   Ammonium [periplasm] <=> Ammonium [cytosol]
   Genes: none (spontaneous)

13. Salmochelin S4 Fe III transport via ABC system periplasm (SALCHS4FEabcpp)
   ATP [cytosol] + H2O [cytosol] + Salmochelin-S4-Fe-III [periplasm] => ADP [cytosol] + H+ [cytosol] + Phosphate [cytosol] + Salmochelin-S4-Fe-III [cytosol]

14. Salmochelin S4 Fe III reduction Fe III unloading (SALCHS4FER3)
   Reduced riboflavin + 2 Salmochelin-S4-Fe-III => 2 Fe2+ + 2 H+ + Riboflavin + 2 Salmochelin-S4  (cytosol)

15. Salmochelin S4 transport secretion periplasm (SALCHS4tex)
   H+ [periplasm] + Salmochelin-S4 [periplasm] => H+ [cytosol] + Salmochelin-S4 [extracellular space]

16. Sulfate transport in via proton symport (periplasm to cytoplasm) (SO4t2pp)
   H+ [periplasm] + Sulfate [periplasm] => H+ [cytosol] + Sulfate [cytosol]

17. Zinc (Zn+2) ABC transporter, efflux (periplasm) (ZN2abcpp), EC 3.6.3.5
   ATP [cytosol] + H2O [cytosol] + Zinc [cytosol] => ADP [cytosol] + H+ [cytosol] + Phosphate [cytosol] + Zinc [periplasm]
   Genes: EIY98437_1

18. Zinc (Zn+2) transport out via proton antiport (periplasm) (ZN2t3pp)
   Zinc [cytosol] + H+ [periplasm] => H+ [cytosol] + Zinc [periplasm]
   Genes: EIY94701_1

19. Cadmium (Cd+2) transport out via proton antiport (periplasm) (CD2t3pp)
   Cadmium [cytosol] + H+ [periplasm] => H+ [cytosol] + Cadmium [periplasm]
   Genes: EIY94701_1

20. Cadmium (+2) transport in via permease (no H+) (CD2tpp)
   Cadmium [periplasm] => Cadmium [cytosol]

21. Potassium transport in via proton symport (periplasm) (Kt2pp)
   H+ [periplasm] + Potassium [periplasm] => H+ [cytosol] + Potassium [cytosol]
   Genes: EIY94052_1 or EIY99586_1 or (EIY90896_1 and EIY99586_1)

22. Potassium transport out via proton antiport (periplasm) (Kt3pp)
   Potassium [cytosol] + H+ [periplasm] => H+ [cytosol] + Potassium [periplasm]
   Genes: EIY94020_1 or EIY98448_1 or EIY99466_1

23. Nickle (Ni+2) transport out via proton antiport (periplasm) (NI2t3pp)
   Nickel [cytosol] + H+ [periplasm] => H+ [cytosol] + Nickel [periplasm]
   Genes: EIY94701_1

24. Nickel transport via ABC system (uptake, periplasm) (NI2uabcpp), EC 3.6.3.24
   ATP [cytosol] + H2O [cytosol] + Nickel [periplasm] => ADP [cytosol] + H+ [cytosol] + Nickel [cytosol] + Phosphate [cytosol]
   Genes: EIZ00132_1

Genes: EIZ00740_1, EIY94701_1, EIY93150_1, EIY98784_1, EIY89219_1, EIY97775_1, EIY94052_1, EIY99586_1, EIY90896_1, EIY94020_1, EIY98448_1, EIY99466_1, EIY94055_1, EIZ00132_1, EIY91159_1, EIY99185_1, EIY98437_1